One subsystem of SRR9275062.asm1 (Gibbons-Lab/2021_microbiome_course_data), a genome-scale metabolic model of an organism or community that the file does not name: 7 reactions and 3 genes.
The model file names no subsystems; reactions are grouped by the subsystem or pathway that their identifiers have in BiGG, VMH, KEGG or MetaCyc, so a group may be only a fragment of its pathway.

reaction | equation | compartment | EC | gene rule | PMID
3  nucleotidase  3  AMP | 3 AMP + H2O <=> Adenosine + Phosphate | cytosol | 3.1.3.6 | k141_75_3 | -
3  nucleotidase  3  UMP | 3 UMP + H2O <=> Phosphate + Uridine | cytosol | 3.1.3.6 | k141_75_3 | -
3  nucleotidase  3  cMP | 3 CMP + H2O <=> Cytidine + Phosphate | cytosol | 3.1.3.6 | k141_75_3 | -
3  nucleotidase  guanosine 3  phosphate | Guanosine 3 phosphate + H2O <=> Guanosine + Phosphate | cytosol | 3.1.3.6 | k141_75_3 | -
Deoxycytidine kinase | ATP + Deoxycytidine => ADP + DCMP + H+ | cytosol | 2.7.1.145, 2.7.1.213, 2.7.1.74 | k141_86_18 | -
Phosphoribosylformylglycinamidine synthase | ATP + N2-Formyl-N1-(5-phospho-D-ribosyl)glycinamide + L-Glutamine + H2O => ADP + 2-(Formamido)-N1-(5-phospho-D-ribosyl)acetamidine + L-Glutamate + 2 H+ + Phosphate | cytosol | 6.3.5.3 | k141_98_22 | -
Uricase | 2 H2O + O2 + Urate => Allantoin + CO2 + Hydrogen peroxide | cytosol | 1.7.3.3 | - | -

Subsystem: Nucleotides and nucleic acids